SRR22360818_bin.16 (ParkinsonLab/Chicken_microbiome): pyruvate fermentation to isobutanol (engineered)
Organism: an organism or community that the file does not name
11 reactions and 2 genes.

- H+ + NADPH + ALCTT => NADP + 2,3-Dihydroxy-isovalerate in the cytosol. 2,3-Dihydroxy-3-methylbutanoate:NADP+ oxidoreductase (isomerizing) (EC 1.1.1.86, 1.1.1.89), encoded by k141_15804_1091_105. KEGG R03051; MetaNetX MNXR107913.
- 2,3-Dihydroxy-isovalerate => H2O + 3-Methyl-2-oxobutanoate in the cytosol. 2,3-Dihydroxy-3-methylbutanoate hydro-lyase (EC 4.2.1.9), encoded by k141_5338_1854_199. KEGG R01209; MetaNetX MNXR106867.
- NADP + 2,3-Dihydroxy-isovalerate <=> H+ + NADPH + 2-Oxo-3-hydroxyisovalerate in the cytosol. (R)-2,3-Dihydroxy-3-methylbutanoate:NADP+ oxidoreductase (isomerizing) (EC 1.1.1.86, 1.1.1.89), encoded by k141_15804_1091_105.
- (2S)-2-hydroxy-2-methyl-3-oxobutanoate <=> 2-Oxo-3-hydroxyisovalerate in the cytosol. (S)-2-Acetolactate methylmutase (EC 1.1.1.86, 1.1.1.89), encoded by k141_15804_1091_105.
- 2-Aceto-2-hydroxybutanoate <=> (R)-3-Hydroxy-3-methyl-2-oxopentanoate in the cytosol. (S)-2-Aceto-2-hydroxybutanoate:NADP+ oxidoreductase (isomerizing) (EC 1.1.1.86, 1.1.1.89), encoded by k141_15804_1091_105.
- NADP + 2,3-Dihydroxy-3-methylvalerate <=> H+ + NADPH + (R)-3-Hydroxy-3-methyl-2-oxopentanoate in the cytosol. (R)-2,3-Dihydroxy-3-methylpentanoate:NADP+ oxidoreductase (isomerizing) (EC 1.1.1.86, 1.1.1.89), encoded by k141_15804_1091_105.
- H+ + NADPH + 2-Aceto-2-hydroxybutanoate <=> NADP + 2,3-Dihydroxy-3-methylvalerate in the cytosol. ketol-acid reductoisomerase (2-Acetolactate) (EC 1.1.1.86, 1.1.1.89), encoded by k141_15804_1091_105.
- 2,3-Dihydroxy-3-methylvalerate => H2O + 3MOP in the cytosol. (R)-2,3-Dihydroxy-3-methylpentanoate hydro-lyase (EC 4.2.1.9), encoded by k141_5338_1854_199.
- 2,3-Dihydroxy-3-methylvalerate => H2O + (R)-2-Oxo-3-methylpentanoate in the cytosol. dihydroxy-acid dehydratase (2,3-dihydroxy-3-methylpentanoate) (EC 4.2.1.9), encoded by k141_5338_1854_199.
- NADP + (2R)-2,3-dihydroxy-3-methylbutanoate <=> H+ + NADPH + (2S)-2-hydroxy-2-methyl-3-oxobutanoate in the cytosol. (R)-2,3-Dihydroxy-3-methylbutanoate:NADP+ oxidoreductase (isomerizing) (EC 1.1.1.86, 1.1.1.89), encoded by k141_15804_1091_105.
- (2R)-2,3-dihydroxy-3-methylbutanoate => H2O + 3-Methyl-2-oxobutanoate in the cytosol. (R)-2,3-Dihydroxy-3-methylbutanoate hydro-lyase (EC 4.2.1.9), encoded by k141_5338_1854_199.